One subsystem of GCA_001077535.2 (dienerlab/2026_strain_course), a genome-scale metabolic model of an organism or community that the file does not name: 44 reactions and 4 genes.

1. (3R)-3-Hydroxybutanoyl-[acyl-carrier-protein] hydro-lyase, EC 4.2.1.59
   (R)-3-Hydroxybutanoyl-[acyl-carrier protein] -> H2O + But-2-enoyl-[acyl-carrier protein]  (cytosol)
   Genes: CP011968_1_137

2. 3-hydroxyacyl-[acyl-carrier-protein] dehydratase (n-C4:0), EC 4.2.1.59
   (R)-3-Hydroxyacyl-[acyl-carrier protein] <-> H2O + But-2-enoyl-[acyl-carrier protein]  (cytosol)
   Genes: CP011968_1_137

3. (3R)-3-Hydroxybutanoyl-[acyl-carrier-protein] hydro-lyase, EC 4.2.1.59
   D-3-Hydroxyhexanoyl-[acp] <-> H2O + (2E)-Hexenoyl-[acp]  (cytosol)
   Genes: CP011968_1_1129 or CP011968_1_137 or CP011968_1_2815 or CP011968_1_847

4. (3R)-3-Hydroxypalmitoyl-[acyl-carrier-protein] hydro-lyase, EC 4.2.1.59
   R-3-hydroxypalmitoyl-acyl-carrierprotein- <-> H2O + (2E)-Hexadecenoyl-[acp]  (cytosol)
   Genes: CP011968_1_1129 or CP011968_1_137 or CP011968_1_2815 or CP011968_1_847

5. (3R)-3-Hydroxybutanoyl-[acyl-carrier-protein] hydro-lyase, EC 4.2.1.59
   (R)-3-Hydroxyoctanoyl-[acyl-carrier protein] -> H2O + (2E)-Octenoyl-[acp]  (cytosol)
   Genes: CP011968_1_1129 or CP011968_1_137 or CP011968_1_2815 or CP011968_1_847

6. (3R)-3-Hydroxypalmitoyl-[acyl-carrier-protein] hydro-lyase, EC 4.2.1.59
   HMA <-> H2O + (2E)-Tetradecenoyl-[acp]  (cytosol)
   Genes: CP011968_1_1129 or CP011968_1_137 or CP011968_1_2815 or CP011968_1_847

7. (3R)-3-Hydroxypalmitoyl-[acyl-carrier-protein]:NADP+ oxidoreductase, EC 1.1.1.100
   NADP + R-3-hydroxypalmitoyl-acyl-carrierprotein- <-> H+ + NADPH + 3-oxohexadecanoyl-acp  (cytosol)
   Genes: CP011968_1_1129 or CP011968_1_2815 or CP011968_1_847

8. (3R)-3-Hydroxyhexanoyl-[acyl-carrier-protein]:NADP+ oxidoreductase, EC 1.1.1.100
   NADP + D-3-Hydroxyhexanoyl-[acp] <-> H+ + NADPH + 3-Oxohexanoyl-[acp]  (cytosol)
   Genes: CP011968_1_1129 or CP011968_1_2815 or CP011968_1_847

9. (3R)-3-Hydroxydecanoyl-[acyl-carrier-protein]:NADP+ oxidoreductase, EC 1.1.1.100
   H+ + NADPH + 3-oxodecanoyl-acp -> NADP + (R)-3-Hydroxydecanoyl-[acyl-carrier protein]  (cytosol)
   Genes: CP011968_1_1129 or CP011968_1_2815 or CP011968_1_847

10. (3R)-3-Hydroxybutanoyl-[acyl-carrier-protein] hydro-lyase, EC 4.2.1.59
   (R)-3-Hydroxydecanoyl-[acyl-carrier protein] <-> H2O + (2E)-Decenoyl-[acp]  (cytosol)
   Genes: CP011968_1_1129 or CP011968_1_137 or CP011968_1_2815 or CP011968_1_847

11. (3R)-3-Hydroxybutanoyl-[acyl-carrier protein]:NADP+ oxidoreductase, EC 1.1.1.100
   NADP + (R)-3-Hydroxybutanoyl-[acyl-carrier protein] <-> H+ + NADPH + Acetoacetyl-ACP  (cytosol)
   Genes: CP011968_1_1129 or CP011968_1_2815 or CP011968_1_847

12. (3R)-3-Hydroxydodecanoyl-[acyl-carrier-protein]:NADP+ oxidoreductase, EC 1.1.1.100
   NADP + D-3-Hydroxydodecanoyl-[acp] <-> H+ + NADPH + 3-oxododecanoyl-acp  (cytosol)
   Genes: CP011968_1_1129 or CP011968_1_2815 or CP011968_1_847

13. (3R)-3-Hydroxyoctanoyl-[acyl-carrier-protein]:NADP+ oxidoreductase, EC 1.1.1.100
   NADP + (R)-3-Hydroxyoctanoyl-[acyl-carrier protein] <-> H+ + NADPH + 3-oxooctanoyl-acp  (cytosol)
   Genes: CP011968_1_1129 or CP011968_1_2815 or CP011968_1_847

14. (3R)-3-Hydroxytetradecanoyl-[acyl-carrier-protein]:NADP+ oxidoreductase, EC 1.1.1.100
   NADP + HMA <-> H+ + NADPH + 3-oxotetradecanoyl-acp  (cytosol)
   Genes: CP011968_1_1129 or CP011968_1_2815 or CP011968_1_847

15. 4-methyl-3-oxo-hexanoyl-ACP:NADP+ oxidoreductase, EC 1.1.1.100
   H+ + NADPH + 4-methyl-3-oxo-hexanoyl-ACP <-> NADP + 4-methyl-3-hydroxy-hexanoyl-ACP  (cytosol)
   Genes: CP011968_1_1129

16. 6-methyl-3-oxo-octanoyl-ACP:NADP+ oxidoreductase, EC 1.1.1.100
   H+ + NADPH + 6-methyl-3-oxo-octanoyl-ACP <-> NADP + 6-methyl-3-hydroxy-octanoyl-ACP  (cytosol)
   Genes: CP011968_1_1129

17. 8-methyl-3-oxo-decanoyl-ACP:NADP+ oxidoreductase, EC 1.1.1.100
   H+ + NADPH + 8-methyl-3-oxo-decanoyl-ACP <-> NADP + 8-methyl-3-hydroxy-decanoyl-ACP  (cytosol)
   Genes: CP011968_1_1129

18. 10-methyl-3-oxo-dodecanoyl-ACP:NADP+ oxidoreductase, EC 1.1.1.100
   H+ + NADPH + 10-methyl-3-oxo-dodecanoyl-ACP <-> NADP + 10-methyl-3-hydroxy-dodecanoyl-ACP  (cytosol)
   Genes: CP011968_1_1129

19. 12-methyl-3-oxo-tetra-decanoyl-ACP:NADP+ oxidoreductase, EC 1.1.1.100
   H+ + NADPH + 12-methyl-3-oxo-tetra-decanoyl-ACP <-> NADP + 12-methyl-3-hydroxy-tetra-decanoyl-ACP  (cytosol)
   Genes: CP011968_1_1129

20. 14-methyl-3-oxo-hexa-decanoyl-ACP:NADP+ oxidoreductase, EC 1.1.1.100
   H+ + NADPH + 14-methyl-3-oxo-hexa-decanoyl-ACP <-> NADP + 14-methyl-3-hydroxy-hexa-decanoyl-ACP  (cytosol)
   Genes: CP011968_1_1129

21. 5-methyl-3-oxo-hexanoyl-ACP:NADP+ oxidoreductase, EC 1.1.1.100
   H+ + NADPH + 5-methyl-3-oxo-hexanoyl-ACP <-> NADP + 5-methyl-3-hydroxy-hexanoyl-ACP  (cytosol)
   Genes: CP011968_1_1129

22. 7-methyl-3-oxo-octanoyl-ACP:NADP+ oxidoreductase, EC 1.1.1.100
   H+ + NADPH + 7-methyl-3-oxo-octanoyl-ACP <-> NADP + 7-methyl-3-hydroxy-octanoyl-ACP  (cytosol)
   Genes: CP011968_1_1129

23. 9-methyl-3-oxo-decanoyl-ACP:NADP+ oxidoreductase, EC 1.1.1.100
   H+ + NADPH + 9-methyl-3-oxo-decanoyl-ACP <-> NADP + 9-methyl-3-hydroxy-decanoyl-ACP  (cytosol)
   Genes: CP011968_1_1129

24. 11-methyl-3-oxo-dodecanoyl-ACP:NADP+ oxidoreductase, EC 1.1.1.100
   H+ + NADPH + 11-methyl-3-oxo-dodecanoyl-ACP <-> NADP + 11-methyl-3-hydroxy-dodecanoyl-ACP  (cytosol)
   Genes: CP011968_1_1129

25. 13-methyl-3-oxo-tetra-decanoyl-ACP:NADP+ oxidoreductase, EC 1.1.1.100
   H+ + NADPH + 13-methyl-3-oxo-tetra-decanoyl-ACP <-> NADP + 13-methyl-3-hydroxy-tetra-decanoyl-ACP  (cytosol)
   Genes: CP011968_1_1129

26. 15-methyl-3-oxo-hexa-decanoyl-ACP:NADP+ oxidoreductase, EC 1.1.1.100
   H+ + NADPH + 15-methyl-3-oxo-hexa-decanoyl-ACP <-> NADP + 15-methyl-3-hydroxy-hexa-decanoyl-ACP  (cytosol)
   Genes: CP011968_1_1129

27. 4-methyl-3-oxo-pentanoyl-ACP:NADP+ oxidoreductase, EC 1.1.1.100
   H+ + NADPH + 4-methyl-3-oxo-pentanoyl-ACP <-> NADP + 4-methyl-3-hydroxy-pentanoyl-ACP  (cytosol)
   Genes: CP011968_1_1129

28. 6-methyl-3-oxo-heptanoyl-ACP:NADP+ oxidoreductase, EC 1.1.1.100
   H+ + NADPH + 6-methyl-3-oxo-heptanoyl-ACP <-> NADP + 6-methyl-3-hydroxy-heptanoyl-ACP  (cytosol)
   Genes: CP011968_1_1129

29. 8-methyl-3-oxo-nonanoyl-ACP:NADP+ oxidoreductase, EC 1.1.1.100
   H+ + NADPH + 8-methyl-3-oxo-nonanoyl-ACP <-> NADP + 8-methyl-3-hydroxy-nonanoyl-ACP  (cytosol)
   Genes: CP011968_1_1129

30. 10-methyl-3-oxo-undecanoyl-ACP:NADP+ oxidoreductase, EC 1.1.1.100
   H+ + NADPH + 10-methyl-3-oxo-undecanoyl-ACP <-> NADP + 10-methyl-3-hydroxy-undecanoyl-ACP  (cytosol)
   Genes: CP011968_1_1129

31. 12-methyl-3-oxo-tridecanoyl-ACP:NADP+ oxidoreductase, EC 1.1.1.100
   H+ + NADPH + 12-methyl-3-oxo-tridecanoyl-ACP <-> NADP + 12-methyl-3-hydroxy-tridecanoyl-ACP  (cytosol)
   Genes: CP011968_1_1129

32. 14-methyl-3-oxo-pentadecanoyl-ACP:NADP+ oxidoreductase, EC 1.1.1.100
   H+ + NADPH + 14-methyl-3-oxo-pentadecanoyl-ACP <-> NADP + 14-methyl-3-hydroxy-pentadecanoyl-ACP  (cytosol)
   Genes: CP011968_1_1129

33. 3-Hydroxyoctodecanoyl-ACP:NADP+ oxidoreductase, EC 1.1.1.100
   H+ + NADPH + 3-Oxooctodecanoyl-ACP <-> NADP + 3-Hydroxyoctodecanoyl-ACP  (cytosol)
   Genes: CP011968_1_1129

34. (3R)-3-Hydroxypalmitoyl-[acyl-carrier protein] hydro-lyase, EC 4.2.1.59
   R-3-hydroxypalmitoyl-acyl-carrierprotein- <-> H2O + 2-Hexadecenoyl-[acyl-carrier protein]  (cytosol)
   Genes: CP011968_1_137

35. 3-oxoacyl-[acyl-carrier-protein] reductase (n-C12:1), EC 1.1.1.100
   H+ + NADPH + 3-oxo-cis-dodec-5-enoyl-[acyl-carrier protein] <-> NADP + (R)-3-hydroxy-cis-dodec-5-enoyl-[acyl-carrier protein]  (cytosol)
   Genes: CP011968_1_1129

36. 3-hydroxyacyl-[acyl-carrier-protein] dehydratase (n-C12:1), EC 4.2.1.59
   (R)-3-hydroxy-cis-dodec-5-enoyl-[acyl-carrier protein] -> H2O + trans-3-cis-5-dodecenoyl-[acyl-carrier protein]  (cytosol)
   Genes: CP011968_1_137

37. 3-oxoacyl-[acyl-carrier-protein] reductase (n-C14:1), EC 1.1.1.100
   H+ + NADPH + 3-oxo-cis-myristol-7-eoyl-[acyl-carrier protein] <-> NADP + (R)-3-hydroxy-cis-myristol-7-eoyl-[acyl-carrier protein]  (cytosol)
   Genes: CP011968_1_1129

38. 3-hydroxyacyl-[acyl-carrier-protein] dehydratase (n-C14:1), EC 4.2.1.59
   (R)-3-hydroxy-cis-myristol-7-eoyl-[acyl-carrier protein] -> H2O + trans-3-cis-7-myristoleoyl-[acyl-carrier protein]  (cytosol)
   Genes: CP011968_1_137

39. 3-oxoacyl-[acyl-carrier-protein] reductase (n-C16:1), EC 1.1.1.100
   H+ + NADPH + 3-oxo-cis-palm-9-eoyl-[acyl-carrier protein] <-> NADP + (R)-3-hydroxy-cis-palm-9-eoyl-[acyl-carrier protein]  (cytosol)
   Genes: CP011968_1_1129

40. 3-hydroxyacyl-[acyl-carrier-protein] dehydratase (n-C16:1), EC 4.2.1.59
   (R)-3-hydroxy-cis-palm-9-eoyl-[acyl-carrier protein] -> H2O + trans-3-cis-9-palmitoleoyl-[acyl-carrier protein]  (cytosol)
   Genes: CP011968_1_137

41. 3-oxoacyl-[acyl-carrier-protein] reductase (n-C18:0), EC 1.1.1.100
   H+ + NADPH + 3-Oxooctadecanoyl-[acyl-carrier protein] <-> NADP + R-3-Hydroxyoctadecanoyl-acyl-carrierprotein-  (cytosol)
   Genes: CP011968_1_1129

42. 3-hydroxyacyl-[acyl-carrier-protein] dehydratase (n-C18:0), EC 4.2.1.59
   R-3-Hydroxyoctadecanoyl-acyl-carrierprotein- -> H2O + trans-octadec-2-enoyl-[acyl-carrier protein]  (cytosol)
   Genes: CP011968_1_137

43. 3-oxoacyl-[acyl-carrier-protein] reductase (n-C18:1), EC 1.1.1.100
   H+ + NADPH + 3-oxo-cis-vacc-11-enoyl-[acyl-carrier protein] <-> NADP + (R)-3-hydroxy-cis-vacc-11-enoyl-[acyl-carrier protein]  (cytosol)
   Genes: CP011968_1_1129

44. 3-hydroxyacyl-[acyl-carrier-protein] dehydratase (n-C18:1), EC 4.2.1.59
   (R)-3-hydroxy-cis-vacc-11-enoyl-[acyl-carrier protein] -> H2O + trans-3-cis-11-vacceoyl-[acyl-carrier protein]  (cytosol)
   Genes: CP011968_1_137

Subsystem: PWY-8427